Purine synthesis in Pseudomonas fragi A22
Subsystem of AGORA2 Pseudomonas fragi A22, a genome-scale metabolic model of Pseudomonas fragi A22, version 2.01. It holds 12 reactions and 11 genes.
Reactions are grouped by the subsystem they have in other AGORA2 strains.

- N6-(1,2-Dicarboxyethyl)-AMP ⇌ AMP + Fumarate in the cytoplasm. adenylsuccinate lyase (EC 4.3.2.2), encoded by O5G_RS0109130.
- (S)-2-[5-Amino-1-(5-phospho-D-ribosyl)imidazole-4-carboxamido]succinate ⇌ 5-Amino-1-(5-Phospho-D-ribosyl)imidazole-4-carboxamide + Fumarate in the cytoplasm. adenylosuccinate lyase (EC 4.3.2.2), encoded by O5G_RS0109130.
- 10-Formyltetrahydrofolate + 5-Amino-1-(5-Phospho-D-ribosyl)imidazole-4-carboxamide ⇌ 5-Formamido-1-(5-phospho-D-ribosyl)imidazole-4-carboxamide + 5,6,7,8-Tetrahydrofolate in the cytoplasm. Phosphoribosylaminoimidazolecarboxamide Formyltransferase (EC 2.1.2.3), encoded by O5G_RS0109590 and O5G_RS0109590.
- H2O + IMP ⇌ 5-Formamido-1-(5-phospho-D-ribosyl)imidazole-4-carboxamide in the cytoplasm. IMP Cyclohydrolase (EC 2.1.2.3, 3.5.4.10), encoded by O5G_RS0109590 and O5G_RS0109590.
- L-glutamine + H2O + 5-Phospho-alpha-D-ribose 1-diphosphate → L-glutamate + Diphosphate + 5-Phospho-beta-D-ribosylamine in the cytoplasm. Glutamine Phosphoribosyldiphosphate Amidotransferase (EC 2.4.2.14), encoded by O5G_RS0117950.
- ATP + Glycine + 5-Phospho-beta-D-ribosylamine → ADP + N1-(5-Phospho-D-ribosyl)glycinamide + H+ + phosphate in the cytoplasm. phosphoribosylglycinamide synthetase (EC 6.3.4.13), encoded by O5G_RS0109595.
- 10-Formyltetrahydrofolate + N1-(5-Phospho-D-ribosyl)glycinamide → N2-Formyl-N1-(5-phospho-D-ribosyl)glycinamide + H+ + 5,6,7,8-Tetrahydrofolate in the cytoplasm. phosphoribosylglycinamide formyltransferase, irreversible (EC 2.1.2.2), encoded by O5G_RS0103740.
- ATP + N2-Formyl-N1-(5-phospho-D-ribosyl)glycinamide + L-glutamine + H2O → ADP + 2-(Formamido)-N1-(5-phospho-D-ribosyl)acetamidine + L-glutamate + H+ + phosphate in the cytoplasm. Phosphoribosylformylglycinamidine Synthase (EC 6.3.5.3), encoded by unknown gene and O5G_RS0106770 and O5G_RS0106770.
- ATP + 2-(Formamido)-N1-(5-phospho-D-ribosyl)acetamidine → ADP + 5-amino-1-(5-phospho-D-ribosyl)imidazole + 2 H+ + phosphate in the cytoplasm. phosphoribosylaminoimidazole synthase (EC 6.3.3.1), encoded by O5G_RS0103745.
- 5-amino-1-(5-phospho-D-ribosyl)imidazole + ATP + Bicarbonate → 5-amino-1-(5-phospho-D-ribosyl)imidazole-4-carboxylate + ADP + H+ + phosphate in the cytoplasm. Phosphoribosylaminoimidazole carboxylase (EC 4.1.1.21), encoded by O5G_RS0119765 and O5G_RS0119770.
- 5-amino-1-(5-phospho-D-ribosyl)imidazole-4-carboxylate + L-aspartate + ATP → (S)-2-[5-Amino-1-(5-phospho-D-ribosyl)imidazole-4-carboxamido]succinate + ADP + H+ + phosphate in the cytoplasm. phosphoribosylaminoimidazolesuccinocarboxamide synthase (EC 6.3.2.6), encoded by O5G_RS0116615.
- ATP + Formate + N1-(5-Phospho-D-ribosyl)glycinamide → ADP + N2-Formyl-N1-(5-phospho-D-ribosyl)glycinamide + H+ + phosphate in the cytoplasm. GAR transformylase-T (EC 2.1.2.-), encoded by O5G_RS0106705.

Genes: O5G_RS0109130, O5G_RS0109590, O5G_RS0119765, O5G_RS0119770, O5G_RS0103740, O5G_RS0106705, O5G_RS0117950, O5G_RS0109595, O5G_RS0103745, O5G_RS0116615, O5G_RS0106770